Pathway: 2-Oxocarboxylic acid metabolism - Pantoea sp. At-9b
KEGG pathway pao01210
Organism: Pantoea sp. At-9b (Prokaryotes > Bacteria > Enterobacteria > Pantoea)
Derived from the reference map by orthology, which does not show that the pathway is active here.
Class: Pathway map

2-Oxocarboxylic acids, also called 2-oxo acids and alpha-keto acids, are the most elementary set of metabolites that includes pyruvate (2-oxopropanoate), 2-oxobutanoate, oxaloacetate (2-oxosuccinate) and 2-oxoglutarate. This diagram illustrates the architecture of chain extension and modification reaction modules for 2-oxocarboxylic acids. The chain extension module RM001 is a tricarboxylic pathway where acetyl-CoA derived carbon is used to extend the chain length by one. The chain modification modules RM002 (including RM032) and RM033, together with a reductive amination step (RC00006 or RC00036), generate basic and branched-chain amino acids, respectively. The modification module RM030 is used in the biosynthesis of glucosinolates, a class of plant secondary metabolites, for conversion to oxime followed by addition of thio-glucose moiety. Furthermore, the chain extension from 2-oxoadipate to 2-oxosuberate is followed by coenzyme B biosynthesis in methonogenic archaea.

Valine/isoleucine biosynthesis, pyruvate => valine / 2-oxobutanoate => isoleucine (module M00019, complete in this genome):
1) Pyruvate => (S)-2-Acetolactate. (S)-2-Acetolactate + CO2 <=> 2 Pyruvate (R00226, EC 2.2.1.6). Catalysed by acetolactate synthase I/II/III large subunit: Pat9b_0651, Pat9b_3840, Pat9b_4831; acetolactate synthase I/III small subunit: Pat9b_0652; acetolactate synthase II small subunit: Pat9b_3839.
2) (S)-2-Acetolactate <=> 3-Hydroxy-3-methyl-2-oxobutanoic acid (R05071, EC 1.1.1.86). Catalysed by ketol-acid reductoisomerase: Pat9b_3834.
3) 3-Hydroxy-3-methyl-2-oxobutanoic acid => (R)-2,3-Dihydroxy-3-methylbutanoate. (R)-2,3-Dihydroxy-3-methylbutanoate + NADP+ <=> 3-Hydroxy-3-methyl-2-oxobutanoic acid + NADPH + H+ (R04440, EC 1.1.1.86). Catalysed by ketol-acid reductoisomerase: Pat9b_3834.
- Alternative to steps 2-3: (S)-2-Acetolactate => (R)-2,3-Dihydroxy-3-methylbutanoate. (R)-2,3-Dihydroxy-3-methylbutanoate + NADP+ <=> (S)-2-Acetolactate + NADPH + H+ (R04439, EC 1.1.1.86). Catalysed by ketol-acid reductoisomerase: Pat9b_3834.
4) (R)-2,3-Dihydroxy-3-methylbutanoate => 3-Methyl-2-oxobutanoic acid. (R)-2,3-Dihydroxy-3-methylbutanoate <=> 3-Methyl-2-oxobutanoic acid + H2O (R04441, EC 4.2.1.9). Catalysed by dihydroxy-acid dehydratase: Pat9b_3837.
5) 3-Methyl-2-oxobutanoic acid <=> L-Valine. L-Valine + 2-Oxoglutarate <=> 3-Methyl-2-oxobutanoic acid + L-Glutamate (R01214, EC 2.6.1.42). Catalysed by branched-chain amino acid aminotransferase: Pat9b_3838, Pat9b_4175.
6) New starting compound: 2-Oxobutanoate => (S)-2-Aceto-2-hydroxybutanoate. Pyruvate + 2-Oxobutanoate <=> (S)-2-Aceto-2-hydroxybutanoate + CO2 (R08648, EC 2.2.1.6). Catalysed by acetolactate synthase I/II/III large subunit: Pat9b_0651, Pat9b_3840, Pat9b_4831; acetolactate synthase I/III small subunit: Pat9b_0652; acetolactate synthase II small subunit: Pat9b_3839.
7) (S)-2-Aceto-2-hydroxybutanoate <=> (R)-3-Hydroxy-3-methyl-2-oxopentanoate (R05069, EC 1.1.1.86). Catalysed by ketol-acid reductoisomerase: Pat9b_3834.
8) (R)-3-Hydroxy-3-methyl-2-oxopentanoate => (R)-2,3-Dihydroxy-3-methylpentanoate. (R)-2,3-Dihydroxy-3-methylpentanoate + NADP+ <=> (R)-3-Hydroxy-3-methyl-2-oxopentanoate + NADPH + H+ (R05068, EC 1.1.1.86). Catalysed by ketol-acid reductoisomerase: Pat9b_3834.
9) (R)-2,3-Dihydroxy-3-methylpentanoate => (S)-3-Methyl-2-oxopentanoic acid. (R)-2,3-Dihydroxy-3-methylpentanoate <=> (S)-3-Methyl-2-oxopentanoic acid + H2O (R05070, EC 4.2.1.9). Catalysed by dihydroxy-acid dehydratase: Pat9b_3837.
10) (S)-3-Methyl-2-oxopentanoic acid <=> L-Isoleucine. L-Isoleucine + 2-Oxoglutarate <=> (S)-3-Methyl-2-oxopentanoic acid + L-Glutamate (R02199, EC 2.6.1.42). Catalysed by branched-chain amino acid aminotransferase: Pat9b_3838, Pat9b_4175.

Citrate cycle, first carbon oxidation, oxaloacetate => 2-oxoglutarate (module M00010, complete in this genome):
1) Oxaloacetate + Acetyl-CoA => Citrate. Citrate + CoA <=> Acetyl-CoA + H2O + Oxaloacetate (R00351, EC 2.3.3.1). Catalysed by citrate synthase: Pat9b_1110.
2) Citrate => Isocitrate. Citrate <=> cis-Aconitate + H2O (R01325, EC 4.2.1.3). Catalysed by aconitate hydratase 2 / 2-methylisocitrate dehydratase: Pat9b_0693; aconitate hydratase A / 2-methylisocitrate dehydratase: Pat9b_2074. Then: Isocitrate <=> cis-Aconitate + H2O (R01900, EC 4.2.1.3). Catalysed by aconitate hydratase 2 / 2-methylisocitrate dehydratase: Pat9b_0693; aconitate hydratase A / 2-methylisocitrate dehydratase: Pat9b_2074. Alternatively: Citrate <=> Isocitrate (R01324, EC 4.2.1.3). Catalysed by aconitate hydratase 2 / 2-methylisocitrate dehydratase: Pat9b_0693; aconitate hydratase A / 2-methylisocitrate dehydratase: Pat9b_2074.
3) Isocitrate => 2-Oxoglutarate. Isocitrate + NADP+ <=> Oxalosuccinate + NADPH + H+ (R01899, EC 1.1.1.42). Catalysed by isocitrate dehydrogenase: Pat9b_1523. Then: Oxalosuccinate <=> 2-Oxoglutarate + CO2 (R00268, EC 1.1.1.42). Catalysed by isocitrate dehydrogenase: Pat9b_1523. Alternatively: Isocitrate + NADP+ <=> 2-Oxoglutarate + CO2 + NADPH + H+ (R00267, EC 1.1.1.42). Catalysed by isocitrate dehydrogenase: Pat9b_1523.

Ornithine biosynthesis, glutamate => ornithine (module M00028, complete in this genome):
1) L-Glutamate => N-Acetyl-L-glutamate. Acetyl-CoA + L-Glutamate <=> CoA + N-Acetyl-L-glutamate (R00259, EC 2.3.1.1). Catalysed by amino-acid N-acetyltransferase: Pat9b_3122.
2) N-Acetyl-L-glutamate => N-Acetyl-L-glutamate 5-phosphate. ATP + N-Acetyl-L-glutamate <=> ADP + N-Acetyl-L-glutamate 5-phosphate (R02649, EC 2.7.2.8). Catalysed by acetylglutamate kinase: Pat9b_3853.
3) N-Acetyl-L-glutamate 5-phosphate => N-Acetyl-L-glutamate 5-semialdehyde. N-Acetyl-L-glutamate 5-semialdehyde + Orthophosphate + NADP+ <=> N-Acetyl-L-glutamate 5-phosphate + NADPH + H+ (R03443, EC 1.2.1.38). Catalysed by N-acetyl-gamma-glutamyl-phosphate reductase: Pat9b_3854.
4) N-Acetyl-L-glutamate 5-semialdehyde => N-Acetylornithine. N-Acetylornithine + 2-Oxoglutarate <=> N-Acetyl-L-glutamate 5-semialdehyde + L-Glutamate (R02283, EC 2.6.1.11). Catalysed by acetylornithine/N-succinyldiaminopimelate aminotransferase: Pat9b_3672.
5) N-Acetylornithine => L-Ornithine. N-Acetylornithine + H2O <=> Acetate + L-Ornithine (R00669, EC 3.5.1.16). Catalysed by acetylornithine deacetylase: Pat9b_3855, Pat9b_5452.

Leucine biosynthesis, 2-oxoisovalerate => 2-oxoisocaproate (module M00432, complete in this genome):
1) 3-Methyl-2-oxobutanoic acid + Acetyl-CoA => alpha-Isopropylmalate. alpha-Isopropylmalate + CoA <=> Acetyl-CoA + 3-Methyl-2-oxobutanoic acid + H2O (R01213, EC 2.3.3.13). Catalysed by 2-isopropylmalate synthase: Pat9b_0650, Pat9b_1784.
2) alpha-Isopropylmalate => (2R,3S)-3-Isopropylmalate. alpha-Isopropylmalate <=> 2-Isopropylmaleate + H2O (R03968, EC 4.2.1.33). Catalysed by 3-isopropylmalate/(R)-2-methylmalate dehydratase large subunit: Pat9b_0648; 3-isopropylmalate/(R)-2-methylmalate dehydratase small subunit: Pat9b_0647. Then: (2R,3S)-3-Isopropylmalate <=> 2-Isopropylmaleate + H2O (R04001, EC 4.2.1.33). Catalysed by 3-isopropylmalate/(R)-2-methylmalate dehydratase large subunit: Pat9b_0648; 3-isopropylmalate/(R)-2-methylmalate dehydratase small subunit: Pat9b_0647.
3) (2R,3S)-3-Isopropylmalate => 4-Methyl-2-oxopentanoate. (2R,3S)-3-Isopropylmalate + NAD+ <=> (2S)-2-Isopropyl-3-oxosuccinate + NADH + H+ (R04426, EC 1.1.1.85). Catalysed by 3-isopropylmalate dehydrogenase: Pat9b_0649. Then: 4-Methyl-2-oxopentanoate + CO2 <=> (2S)-2-Isopropyl-3-oxosuccinate (R01652). Non-enzymatic.

Pyruvate oxidation, pyruvate => acetyl-CoA (module M00307, complete in this genome):
1) Pyruvate + Thiamin diphosphate => 2-(alpha-Hydroxyethyl)thiamine diphosphate. Pyruvate + Thiamin diphosphate <=> 2-(alpha-Hydroxyethyl)thiamine diphosphate + CO2 (R00014, EC 1.2.4.1, 2.2.1.6). Catalysed by pyruvate dehydrogenase E1 component: Pat9b_0688; acetolactate synthase I/II/III large subunit: Pat9b_0651, Pat9b_3840, Pat9b_4831; acetolactate synthase I/III small subunit: Pat9b_0652; acetolactate synthase II small subunit: Pat9b_3839.
2) 2-(alpha-Hydroxyethyl)thiamine diphosphate + Enzyme N6-(lipoyl)lysine <=> [Dihydrolipoyllysine-residue acetyltransferase] S-acetyldihydrolipoyllysine + Thiamin diphosphate (R03270, EC 1.2.4.1). Catalysed by pyruvate dehydrogenase E1 component: Pat9b_0688.
3) [Dihydrolipoyllysine-residue acetyltransferase] S-acetyldihydrolipoyllysine => Acetyl-CoA + Enzyme N6-(dihydrolipoyl)lysine. Acetyl-CoA + Enzyme N6-(dihydrolipoyl)lysine <=> CoA + [Dihydrolipoyllysine-residue acetyltransferase] S-acetyldihydrolipoyllysine (R02569, EC 2.3.1.12). Catalysed by pyruvate dehydrogenase E2 component (dihydrolipoyllysine-residue acetyltransferase): Pat9b_0689.
- Alternative to steps 1-3: Pyruvate => Acetyl-CoA. Pyruvate + CoA + NAD+ <=> Acetyl-CoA + CO2 + NADH + H+ (R00209, EC 1.2.1.104). Catalysed by pyruvate dehydrogenase E1 component: Pat9b_0688; dihydrolipoyl dehydrogenase: Pat9b_0690; pyruvate dehydrogenase E2 component (dihydrolipoyllysine-residue acetyltransferase): Pat9b_0689. Alternatively: 2 Reduced ferredoxin + Acetyl-CoA + CO2 + 2 H+ <=> 2 Oxidized ferredoxin + Pyruvate + CoA (R01196, EC 1.2.7.1). Catalysed by pyruvate-ferredoxin/flavodoxin oxidoreductase: Pat9b_2027, Pat9b_4422. Alternatively: Pyruvate + CoA + Oxidized flavodoxin <=> Acetyl-CoA + CO2 + Reduced flavodoxin (R10866, EC 1.2.8.1). Catalysed by pyruvate-ferredoxin/flavodoxin oxidoreductase: Pat9b_2027, Pat9b_4422.
4) Enzyme N6-(dihydrolipoyl)lysine => Enzyme N6-(lipoyl)lysine. Enzyme N6-(dihydrolipoyl)lysine + NAD+ <=> Enzyme N6-(lipoyl)lysine + NADH + H+ (R07618, EC 1.8.1.4). Catalysed by dihydrolipoyl dehydrogenase: Pat9b_0690.

Ectoine biosynthesis, aspartate => ectoine (module M00033, partly present):
1) L-Aspartate => 4-Phospho-L-aspartate. ATP + L-Aspartate <=> ADP + 4-Phospho-L-aspartate (R00480, EC 2.7.2.4). Catalysed by aspartate kinase: Pat9b_0238.
2) 4-Phospho-L-aspartate => L-Aspartate 4-semialdehyde. L-Aspartate 4-semialdehyde + Orthophosphate + NADP+ <=> 4-Phospho-L-aspartate + NADPH + H+ (R02291, EC 1.2.1.11). Catalysed by aspartate-semialdehyde dehydrogenase: Pat9b_0242.
3) L-Aspartate 4-semialdehyde => L-2,4-Diaminobutanoate. L-Glutamate + L-Aspartate 4-semialdehyde <=> 2-Oxoglutarate + L-2,4-Diaminobutanoate (R06977, EC 2.6.1.76). Catalysed by diaminobutyrate-2-oxoglutarate transaminase: Pat9b_5651.
4) L-2,4-Diaminobutanoate => N(gamma)-Acetyldiaminobutyrate. Reaction R06978. No gene is listed for this step.
5) N(gamma)-Acetyldiaminobutyrate => Ectoine. Reaction R06979. No gene is listed for this step.

Isoleucine biosynthesis, pyruvate => 2-oxobutanoate (module M00535, partly present):
1) Pyruvate => (R)-2-Methylmalate. Reaction R07399. No gene is listed for this step.
2) (R)-2-Methylmalate => 2-Methylmaleate. (R)-2-Methylmalate <=> 2-Methylmaleate + H2O (R03896, EC 4.2.1.35). Catalysed by 3-isopropylmalate/(R)-2-methylmalate dehydratase large subunit: Pat9b_0648; 3-isopropylmalate/(R)-2-methylmalate dehydratase small subunit: Pat9b_0647.
3) 2-Methylmaleate => D-erythro-3-Methylmalate. 2-Methylmaleate + H2O <=> D-erythro-3-Methylmalate (R03898, EC 4.2.1.35). Catalysed by 3-isopropylmalate/(R)-2-methylmalate dehydratase large subunit: Pat9b_0648; 3-isopropylmalate/(R)-2-methylmalate dehydratase small subunit: Pat9b_0647.
4) D-erythro-3-Methylmalate => 2-Oxobutanoate. 2-Oxobutanoate + CO2 + NADH + H+ <=> D-erythro-3-Methylmalate + NAD+ (R00994, EC 1.1.1.85). Catalysed by 3-isopropylmalate dehydrogenase: Pat9b_0649.

Further reactions:
- 2-Oxoglutarate <=> L-Glutamate. L-Alanine + 2-Oxoglutarate <=> Pyruvate + L-Glutamate (R00258, EC 2.6.1.2). Catalysed by alanine-synthesizing transaminase: Pat9b_2734.
- Links 2-Oxoglutarate + L-Phenylalanine and L-Glutamate + Phenylpyruvate. L-Phenylalanine + 2-Oxoglutarate <=> Phenylpyruvate + L-Glutamate (R00694, EC 2.6.1.1). Catalysed by aspartate aminotransferase: Pat9b_0400, Pat9b_5560, Pat9b_5653, Pat9b_5718; aspartate aminotransferase: Pat9b_1346.
- Links 2-Oxoglutarate + L-Tyrosine and L-Glutamate + 3-(4-Hydroxyphenyl)pyruvate. L-Tyrosine + 2-Oxoglutarate <=> 3-(4-Hydroxyphenyl)pyruvate + L-Glutamate (R00734, EC 2.6.1.1). Catalysed by aspartate aminotransferase: Pat9b_0400, Pat9b_5560, Pat9b_5653, Pat9b_5718; aspartate aminotransferase: Pat9b_1346.
- 2-Oxoglutarate => Succinyl-CoA. 2-Oxoglutarate + CoA + NAD+ <=> Succinyl-CoA + CO2 + NADH + H+ (R08549, EC 1.2.1.105). Catalysed by 2-oxoglutarate dehydrogenase E1 component: Pat9b_1115; dihydrolipoyl dehydrogenase: Pat9b_0690; 2-oxoglutarate dehydrogenase E2 component (dihydrolipoamide succinyltransferase): Pat9b_1116.
- 2-Oxoadipate => Glutaryl-CoA. 2-Oxoadipate + CoA + NAD+ <=> Glutaryl-CoA + CO2 + NADH + H+ (R01933, EC 1.2.1.-). Catalysed by dihydrolipoyl dehydrogenase: Pat9b_0690; 2-oxoglutarate dehydrogenase E2 component (dihydrolipoamide succinyltransferase): Pat9b_1116.
- (S)-2-Acetolactate => (R)-Acetoin. (S)-2-Acetolactate <=> (R)-Acetoin + CO2 (R02948, EC 4.1.1.5). Catalysed by acetolactate decarboxylase: Pat9b_4830.
- 3-Methyl-2-oxobutanoic acid => 2-Methylpropanoyl-CoA. 3-Methyl-2-oxobutanoic acid + CoA + NAD+ <=> 2-Methylpropanoyl-CoA + CO2 + NADH + H+ (R01210, EC 1.2.1.25). Catalysed by dihydrolipoyl dehydrogenase: Pat9b_0690.
- 2-Oxobutanoate <=> (S)-2-Aminobutanoate. (S)-2-Aminobutanoate + 2-Oxoglutarate <=> 2-Oxobutanoate + L-Glutamate (R10991, EC 2.6.1.42). Catalysed by branched-chain amino acid aminotransferase: Pat9b_3838, Pat9b_4175.
- (S)-3-Methyl-2-oxopentanoic acid => (S)-2-Methylbutanoyl-CoA. (S)-3-Methyl-2-oxopentanoic acid + CoA + NAD+ <=> (S)-2-Methylbutanoyl-CoA + CO2 + NADH + H+ (R03171, EC 1.2.1.25). Catalysed by dihydrolipoyl dehydrogenase: Pat9b_0690.
- Oxaloacetate <=> L-Aspartate. L-Aspartate + 2-Oxoglutarate <=> Oxaloacetate + L-Glutamate (R00355, EC 2.6.1.1). Catalysed by aspartate aminotransferase: Pat9b_0400, Pat9b_5560, Pat9b_5653, Pat9b_5718; aspartate aminotransferase: Pat9b_1346.
- alpha-Isopropylmalate => (2R,3S)-3-Isopropylmalate. (2R,3S)-3-Isopropylmalate <=> alpha-Isopropylmalate (R10170, EC 4.2.1.33). Catalysed by 3-isopropylmalate/(R)-2-methylmalate dehydratase large subunit: Pat9b_0648; 3-isopropylmalate/(R)-2-methylmalate dehydratase small subunit: Pat9b_0647.
- (2R,3S)-3-Isopropylmalate => 4-Methyl-2-oxopentanoate. (2R,3S)-3-Isopropylmalate + NAD+ <=> 4-Methyl-2-oxopentanoate + CO2 + NADH + H+ (R10052, EC 1.1.1.85). Catalysed by 3-isopropylmalate dehydrogenase: Pat9b_0649.
- 4-Methyl-2-oxopentanoate <=> L-Leucine. L-Leucine + 2-Oxoglutarate <=> 4-Methyl-2-oxopentanoate + L-Glutamate (R01090, EC 2.6.1.42). Catalysed by branched-chain amino acid aminotransferase: Pat9b_3838, Pat9b_4175.
- 4-Methyl-2-oxopentanoate => 3-Methylbutanoyl-CoA. 4-Methyl-2-oxopentanoate + CoA + NAD+ <=> 3-Methylbutanoyl-CoA + CO2 + NADH + H+ (R01651, EC 1.2.1.25). Catalysed by dihydrolipoyl dehydrogenase: Pat9b_0690.
- 2-(2'-Methylthio)ethylmalic acid <=> 3-(2'-Methylthio)ethylmalic acid (R08620, EC 4.2.1.170). Catalysed by 3-isopropylmalate/(R)-2-methylmalate dehydratase large subunit: Pat9b_0648.
- Links 2-Oxo-5-methylthiopentanoic acid and Homomethionine. 2-Oxo-5-methylthiopentanoic acid + L-Amino acid <=> Homomethionine + 2-Oxo acid (R08622, EC 2.6.1.-). Catalysed by branched-chain amino acid aminotransferase: Pat9b_3838, Pat9b_4175.
- 2-(3'-Methylthio)propylmalic acid <=> 3-(3'-Methylthio)propylmalic acid (R08624, EC 4.2.1.170). Catalysed by 3-isopropylmalate/(R)-2-methylmalate dehydratase large subunit: Pat9b_0648.
- Links 2-Oxo-6-methylthiohexanoic acid and Dihomomethionine. 2-Oxo-6-methylthiohexanoic acid + L-Amino acid <=> Dihomomethionine + 2-Oxo acid (R08626, EC 2.6.1.-). Catalysed by branched-chain amino acid aminotransferase: Pat9b_3838, Pat9b_4175.
- 2-(4'-Methylthio)butylmalic acid <=> 3-(4'-Methylthio)butylmalic acid (R08628, EC 4.2.1.170). Catalysed by 3-isopropylmalate/(R)-2-methylmalate dehydratase large subunit: Pat9b_0648.
- 2-(5'-Methylthio)pentylmalic acid <=> 3-(5'-Methylthio)pentylmalic acid (R08634, EC 4.2.1.170). Catalysed by 3-isopropylmalate/(R)-2-methylmalate dehydratase large subunit: Pat9b_0648.
- 2-(6'-Methylthio)hexylmalic acid <=> 3-(6'-Methylthio)hexylmalic acid (R08641, EC 4.2.1.170). Catalysed by 3-isopropylmalate/(R)-2-methylmalate dehydratase large subunit: Pat9b_0648.
- 2-(7'-Methylthio)heptylmalic acid <=> 3-(7'-Methylthio)heptylmalic acid (R08645, EC 4.2.1.170). Catalysed by 3-isopropylmalate/(R)-2-methylmalate dehydratase large subunit: Pat9b_0648.

Modules complete in this genome:
- Valine/isoleucine biosynthesis, pyruvate => valine / 2-oxobutanoate => isoleucine (M00019)
- Ornithine biosynthesis, glutamate => ornithine (M00028)
- Citrate cycle, first carbon oxidation, oxaloacetate => 2-oxoglutarate (M00010)
- Citrate cycle, second carbon oxidation, 2-oxoglutarate => oxaloacetate (M00011)
- Leucine biosynthesis, 2-oxoisovalerate => 2-oxoisocaproate (M00432)
- Pyruvate oxidation, pyruvate => acetyl-CoA (M00307)

Related pathways:
- Citrate cycle (TCA cycle); Arginine biosynthesis; Alanine, aspartate and glutamate metabolism; Glycine, serine and threonine metabolism; Cysteine and methionine metabolism; Valine, leucine and isoleucine biosynthesis; Lysine biosynthesis; Lysine degradation; Pyruvate metabolism; Propanoate metabolism; Methane metabolism
